EMBL GEMs Enterococcus faecalis 13 SD W 01: Fatty Acid Metabolism
Organism: Enterococcus faecalis 13 SD W 01
4 reactions.
The model file names no subsystems; reactions are grouped by the subsystem or pathway that their identifiers have in BiGG, VMH, KEGG or MetaCyc, so a group may be only a fragment of its pathway.

1. FAO10
   ATP + 9 CoA + 7 FAD + 8 H2O + 8 NAD+ + Octadecenoate (n-C18:1) => 9 Acetyl-CoA + AMP + 7 FADH2 + 8 H+ + 8 NADH + Diphosphate  (cytosol)

2. PLCD
   H2O + Phosphatidyl 1D myo inositol => 1,2-Diacyl-sn-glycerol (dihexadecanoyl, n-C16:0) + H+ + 1D-myo-Inositol 1-phosphate  (cytosol)

3. PLIPA1E180, EC 3.1.1.32
   H2O + Phosphatidylethanolamine (dioctadecanoyl, n-C18:0) => 2-Acyl-sn-glycero-3-phosphoethanolamine (n-C18:0) + H+ + Octadecanoate (n-C18:0)  (cytosol)

4. FAS200
   3 H+ + Malonyl-CoA + 2 NADPH + Octadecanoate (n-C18:0) => CO2 + CoA + H2O + 2 NADP+ + Arachidic acid  (cytosol)